Carbon fixation pathways in prokaryotes - Sulfitobacter sp. D7
KEGG pathway suld00720
Organism: Sulfitobacter sp. D7 (Prokaryotes > Bacteria > Alphaproteobacteria > Sulfitobacter)
Projected from a reference pathway through KEGG orthologs, so not all of it need apply to this organism.
Class: Metabolism > Energy metabolism

Reductive citrate cycle (Arnon-Buchanan cycle) (module M00173, partly present)
(1) Acetyl-CoA => Pyruvate. Reaction R01196 or R10866. No gene is listed for this step.
(2) Pyruvate => Phosphoenolpyruvate. ATP + Pyruvate + Orthophosphate <=> AMP + Phosphoenolpyruvate + Diphosphate (R00206, EC 2.7.9.1). Catalysed by pyruvate, orthophosphate dikinase: B5M07_11515.
(3) Phosphoenolpyruvate => Oxaloacetate. Reaction R00345. No gene is listed for this step.
- Alternative to steps 2-3: Pyruvate => Oxaloacetate. ATP + Pyruvate + HCO3- <=> ADP + Orthophosphate + Oxaloacetate (R00344, EC 6.4.1.1). Catalysed by pyruvate carboxylase: B5M07_11425.
(4) Oxaloacetate => (S)-Malate. (S)-Malate + NAD+ <=> Oxaloacetate + NADH + H+ (R00342, EC 1.1.1.37). Catalysed by malate dehydrogenase: B5M07_04995.
(5) (S)-Malate <=> Fumarate. (S)-Malate <=> Fumarate + H2O (R01082, EC 4.2.1.2). Catalysed by fumarate hydratase, class II: B5M07_08990.
(6) Fumarate <=> Succinate. Quinone + Succinate <=> Hydroquinone + Fumarate (R02164, EC 1.3.5.1). Catalysed by succinate dehydrogenase flavoprotein subunit: B5M07_05010; succinate dehydrogenase iron-sulfur subunit: B5M07_05020; succinate dehydrogenase cytochrome b subunit: B5M07_05000; succinate dehydrogenase membrane anchor subunit: B5M07_05005.
(7) Succinate => Succinyl-CoA. ATP + Succinate + CoA <=> ADP + Orthophosphate + Succinyl-CoA (R00405, EC 6.2.1.5). Catalysed by succinyl-CoA synthetase alpha subunit: B5M07_04945; succinyl-CoA synthetase beta subunit: B5M07_04960.
(8) Succinyl-CoA => 2-Oxoglutarate. Reaction R01197. No gene is listed for this step.
(9) 2-Oxoglutarate => Isocitrate. Isocitrate + NADP+ <=> 2-Oxoglutarate + CO2 + NADPH + H+ (R00267, EC 1.1.1.42). Catalysed by isocitrate dehydrogenase: B5M07_00155, B5M07_09615.
(10) Isocitrate => cis-Aconitate. Isocitrate <=> cis-Aconitate + H2O (R01900, EC 4.2.1.3). Catalysed by aconitate hydratase A / 2-methylisocitrate dehydratase: B5M07_03965, B5M07_07030.
(11) cis-Aconitate => Citrate. Citrate <=> cis-Aconitate + H2O (R01325, EC 4.2.1.3). Catalysed by aconitate hydratase A / 2-methylisocitrate dehydratase: B5M07_03965, B5M07_07030.
(12) Citrate => (3S)-Citryl-CoA. Reaction R01322. No gene is listed for this step.
(13) (3S)-Citryl-CoA => Oxaloacetate + Acetyl-CoA. Reaction R00354. No gene is listed for this step.

Further reactions
- Acetyl-CoA => Malonyl-CoA. ATP + Acetyl-CoA + HCO3- <=> ADP + Orthophosphate + Malonyl-CoA (R00742, EC 6.4.1.2). Catalysed by acetyl-CoA carboxylase, biotin carboxylase subunit: B5M07_07585; acetyl-CoA carboxylase carboxyl transferase subunit alpha: B5M07_15580; acetyl-CoA carboxylase carboxyl transferase subunit beta: B5M07_15950; acetyl-CoA carboxylase biotin carboxyl carrier protein: B5M07_07590.
- (S)-Methylmalonyl-CoA => (R)-Methylmalonyl-CoA. (R)-Methylmalonyl-CoA <=> (S)-Methylmalonyl-CoA (R02765, EC 5.1.99.1). Catalysed by methylmalonyl-CoA/ethylmalonyl-CoA epimerase: B5M07_02780.
- (R)-Methylmalonyl-CoA <=> Succinyl-CoA (R00833, EC 5.4.99.2). Catalysed by methylmalonyl-CoA mutase: B5M07_12435.
- L-Malyl-CoA <=> Acetyl-CoA + Glyoxylate (R00473, EC 4.1.3.24). Catalysed by malyl-CoA/(S)-citramalyl-CoA lyase: B5M07_15575.
- Propanoyl-CoA => L-erythro-3-Methylmalyl-CoA. Propanoyl-CoA + Glyoxylate <=> L-erythro-3-Methylmalyl-CoA (R00934, EC 4.1.3.24). Catalysed by malyl-CoA/(S)-citramalyl-CoA lyase: B5M07_15575.
- L-erythro-3-Methylmalyl-CoA => 2-Methylfumaryl-CoA. L-erythro-3-Methylmalyl-CoA <=> 2-Methylfumaryl-CoA + H2O (R05076, EC 4.2.1.148). Catalysed by 2-methylfumaryl-CoA hydratase: B5M07_04965.
- (3S)-Citramalyl-CoA <=> Acetyl-CoA + Pyruvate (R00237, EC 4.1.3.25). Catalysed by malyl-CoA/(S)-citramalyl-CoA lyase: B5M07_15575.
- Acetoacetyl-CoA => Acetyl-CoA. 2 Acetyl-CoA <=> CoA + Acetoacetyl-CoA (R00238, EC 2.3.1.9). Catalysed by acetyl-CoA C-acetyltransferase: B5M07_02085, B5M07_13435, B5M07_13875, B5M07_15435, B5M07_16520.
- Formate + Tetrahydrofolate => 10-Formyltetrahydrofolate. Tetrahydrofolate + Formate + ATP <=> ADP + Orthophosphate + 10-Formyltetrahydrofolate (R00943, EC 6.3.4.3). Catalysed by formate--tetrahydrofolate ligase: B5M07_13155.
- 10-Formyltetrahydrofolate => 5,10-Methenyltetrahydrofolate. 5,10-Methenyltetrahydrofolate + H2O <=> 10-Formyltetrahydrofolate + H+ (R01655, EC 3.5.4.9). Catalysed by methylenetetrahydrofolate dehydrogenase (NADP+) / methenyltetrahydrofolate cyclohydrolase: B5M07_13150.
- 5,10-Methenyltetrahydrofolate => 5,10-Methylenetetrahydrofolate. 5,10-Methylenetetrahydrofolate + NADP+ <=> 5,10-Methenyltetrahydrofolate + NADPH (R01220, EC 1.5.1.5). Catalysed by methylenetetrahydrofolate dehydrogenase (NADP+) / methenyltetrahydrofolate cyclohydrolase: B5M07_13150.
- 5,10-Methylenetetrahydrofolate => 5-Methyltetrahydrofolate. 5-Methyltetrahydrofolate + NAD+ <=> 5,10-Methylenetetrahydrofolate + NADH + H+ (R07168, EC 1.5.1.54). Catalysed by methylenetetrahydrofolate reductase (NADH): B5M07_06470, B5M07_09460.
- Acetyl phosphate <=> Acetate. ATP + Acetate <=> ADP + Acetyl phosphate (R00315, EC 2.7.2.1). Catalysed by acetate kinase: B5M07_15835.
- Acetate => Acetyl-CoA. ATP + Acetate + CoA <=> AMP + Diphosphate + Acetyl-CoA (R00235, EC 6.2.1.1). Catalysed by acetyl-CoA synthetase: B5M07_06695, B5M07_11035.
